AGORA2 Salmonella enterica subsp enterica serovar Agona str 21 H 10: Transport, periplasmatic (part 2 of 2)
Organism: Salmonella enterica subsp enterica serovar Agona str 21 H 10
438 reactions.

reaction | equation | compartment | EC | gene rule | PMID
GLYC3Ptipp: glycerol-3-phosphate transport in via proton symport irreversible, periplasmatic | Glycerol 3-phosphate [periplasm] + H+ [periplasm] -> Glycerol 3-phosphate [cytosol] + H+ [cytosol] | several | - | - | -
GLYCYStex: Gly-Cys diffusion extracellular to periplasm | Gly-Cys [extracellular space] <-> Gly-Cys [periplasm] | several | - | - | -
GLYCYSabcpp: Gly-Cys ABC transporter, periplasmatic | ATP [cytosol] + Gly-Cys [periplasm] + H2O [cytosol] -> ADP [cytosol] + Gly-Cys [cytosol] + H+ [cytosol] + phosphate [cytosol] | several | - | - | -
GLYCtex: Glycerol diffusion extracellular to periplasm | Glycerol [extracellular space] <-> Glycerol [periplasm] | several | - | - | -
GLYCtpp: Glycerol Transport via Channel, periplasmatic | Glycerol [cytosol] <-> Glycerol [periplasm] | several | - | - | -
GLYGLNtex: Glycyl-L-glutamine diffusion extracellular to periplasm | Glycyl-L-glutamine [extracellular space] <-> Glycyl-L-glutamine [periplasm] | several | - | - | -
GLYGLNabcpp: Glycyl-L-glutamine transport via ABC system, periplasmatic | ATP [cytosol] + Glycyl-L-glutamine [periplasm] + H2O [cytosol] -> ADP [cytosol] + Glycyl-L-glutamine [cytosol] + H+ [cytosol] + phosphate [cytosol] | several | - | - | -
GLYGLUtex: Glycyl-L-glutamate diffusion extracellular to periplasm | Glycyl-L-glutamate [extracellular space] <-> Glycyl-L-glutamate [periplasm] | several | - | - | -
GLYGLUabcpp: Glycyl-L-glutamate transport via ABC system, periplasmatic | ATP [cytosol] + Glycyl-L-glutamate [periplasm] + H2O [cytosol] -> ADP [cytosol] + Glycyl-L-glutamate [cytosol] + H+ [cytosol] + phosphate [cytosol] | several | - | - | -
GLYLEUtex: Glycylleucine diffusion extracellular to periplasm | Glycylleucine [extracellular space] <-> Glycylleucine [periplasm] | several | - | - | -
GLYLEUPEPT1tcpp: Transport of Glycylleucine by the Apical Pept1 Amino Acid Transporters, periplasmatic | Glycylleucine [periplasm] + H+ [periplasm] -> Glycylleucine [cytosol] + H+ [cytosol] | several | - | - | -
GLYMETtex: Glycyl-L-methionine diffusion extracellular to periplasm | Glycyl-L-methionine [extracellular space] <-> Glycyl-L-methionine [periplasm] | several | - | - | -
GLYMETabcpp: Glycyl-L-methionine transport via ABC system, periplasmatic | ATP [cytosol] + Glycyl-L-methionine [periplasm] + H2O [cytosol] -> ADP [cytosol] + Glycyl-L-methionine [cytosol] + H+ [cytosol] + phosphate [cytosol] | several | - | - | -
GLYPHEtex: Glycylphenylalanine diffusion extracellular to periplasm | Glycylphenylalanine [extracellular space] <-> Glycylphenylalanine [periplasm] | several | - | - | -
GLYPHEabcpp: Glycyl-L-phenylalanine transport via ABC system, periplasmatic | ATP [cytosol] + Glycylphenylalanine [periplasm] + H2O [cytosol] -> ADP [cytosol] + Glycylphenylalanine [cytosol] + H+ [cytosol] + phosphate [cytosol] | several | - | - | -
GLYPROtex: Glycylproline diffusion extracellular to periplasm | Glycylproline [extracellular space] <-> Glycylproline [periplasm] | several | - | - | -
GLYPROabcpp: Glycyl-L-proline transport via ABC system, periplasmatic | ATP [cytosol] + Glycylproline [periplasm] + H2O [cytosol] -> ADP [cytosol] + Glycylproline [cytosol] + H+ [cytosol] + phosphate [cytosol] | several | - | - | -
GLYTYRtex: Glycyl-L-tyrosine diffusion extracellular to periplasm | Glycyl-L-tyrosine [extracellular space] <-> Glycyl-L-tyrosine [periplasm] | several | - | - | -
GLYTYRabcpp: Glycyl-L-tyrosine transport via ABC system, periplasmatic | ATP [cytosol] + Glycyl-L-tyrosine [periplasm] + H2O [cytosol] -> ADP [cytosol] + Glycyl-L-tyrosine [cytosol] + H+ [cytosol] + phosphate [cytosol] | several | - | - | -
GLYtex: Glycine diffusion extracellular to periplasm | Glycine [extracellular space] <-> Glycine [periplasm] | several | - | - | -
GLYt2rpp: Glycine Reversible Transport via Proton Symport, periplasmatic | Glycine [periplasm] + H+ [periplasm] <-> Glycine [cytosol] + H+ [cytosol] | several | - | - | -
GSNtex: Guanosine diffusion extracellular to periplasm | Guanosine [extracellular space] <-> Guanosine [periplasm] | several | - | - | -
GSNt2rpp: Guanosine Transport in via Proton Symport Reversible, periplasmatic | Guanosine [periplasm] + H+ [periplasm] <-> Guanosine [cytosol] + H+ [cytosol] | several | - | - | -
H2Otex: Water diffusion extracellular to periplasm | H2O [extracellular space] <-> H2O [periplasm] | several | - | - | -
H2Otpp: H2O Transport via Diffusion, periplasmatic | H2O [periplasm] <-> H2O [cytosol] | several | - | - | -
H2Stex: Hydrogen sulfide diffusion extracellular to periplasm | Hydrogen sulfide [extracellular space] <-> Hydrogen sulfide [periplasm] | several | - | - | -
H2Stpp: h2s transport (diffusion), periplasmatic | Hydrogen sulfide [periplasm] <-> Hydrogen sulfide [cytosol] | several | - | - | -
HDCAtex: Hexadecanoate (n-C16:0) diffusion extracellular to periplasm | Hexadecanoate (n-C16:0) [extracellular space] <-> Hexadecanoate (n-C16:0) [periplasm] | several | - | - | -
HDCAt2pp: Hexadecanoate transport via proton symport, periplasmatic | H+ [periplasm] + Hexadecanoate (n-C16:0) [periplasm] -> H+ [cytosol] + Hexadecanoate (n-C16:0) [cytosol] | several | - | - | -
HG2abcpp: Mercury (Hg+2) ABC transporter, periplasmatic | ATP [cytosol] + H2O [cytosol] + Hg2+ [cytosol] -> ADP [cytosol] + H+ [cytosol] + Hg2+ [periplasm] + phosphate [cytosol] | several | - | - | -
HG2tex: Hg2+ diffusion extracellular to periplasm | Hg2+ [extracellular space] <-> Hg2+ [periplasm] | several | - | - | -
HIS_Ltex: L-histidine diffusion extracellular to periplasm | L-histidine [extracellular space] <-> L-histidine [periplasm] | several | - | - | -
HISCAT1pp: Transport of L-Histidine by Y+ Transporter, periplasmatic | L-histidine [cytosol] <-> L-histidine [periplasm] | several | - | - | -
HISabcpp: L-histidine transport via ABC system, periplasmatic | ATP [cytosol] + H2O [cytosol] + L-histidine [periplasm] -> ADP [cytosol] + H+ [cytosol] + L-histidine [cytosol] + phosphate [cytosol] | several | 3.6.3.21 | - | -
HISt2pp: L histidine transport in via proton symport, periplasmatic | H+ [periplasm] + L-histidine [periplasm] -> H+ [cytosol] + L-histidine [cytosol] | several | - | - | -
HXANtex: Hypoxanthine diffusion extracellular to periplasm | Hypoxanthine [extracellular space] <-> Hypoxanthine [periplasm] | several | - | - | -
HYXNtipp: Hypoxanthine transport irreversible, periplasmatic | Hypoxanthine [periplasm] -> Hypoxanthine [cytosol] | several | - | - | -
Htex: proton diffusion extracellular to periplasm | H+ [extracellular space] <-> H+ [periplasm] | several | - | - | -
IDON_Ltex: L-Idonate diffusion extracellular to periplasm | L-Idonate [extracellular space] <-> L-Idonate [periplasm] | several | - | - | -
IDONt2rpp: L-idonate transport via proton symport, reversible, periplasmatic | H+ [periplasm] + L-Idonate [periplasm] <-> H+ [cytosol] + L-Idonate [cytosol] | several | 3.6.3 | - | -
ILE_Ltex: L-isoleucine diffusion extracellular to periplasm | L-isoleucine [extracellular space] <-> L-isoleucine [periplasm] | several | - | - | -
ILEabcpp: L-isoleucine transport via ABC system, periplasmatic | ATP [cytosol] + H2O [cytosol] + L-isoleucine [periplasm] -> ADP [cytosol] + H+ [cytosol] + L-isoleucine [cytosol] + phosphate [cytosol] | several | - | - | -
ILEt2rpp: L-isoleucine reversible transport via proton symport, periplasmatic | H+ [periplasm] + L-isoleucine [periplasm] <-> H+ [cytosol] + L-isoleucine [cytosol] | several | - | - | -
INOSTtex: myo-inositol diffusion extracellular to periplasm | myo-inositol [extracellular space] <-> myo-inositol [periplasm] | several | - | - | -
INSTt2rpp: Transport of Inositol via Proton Symport, periplasmatic | H+ [periplasm] + myo-inositol [periplasm] <-> H+ [cytosol] + myo-inositol [cytosol] | several | - | - | -
INStex: Inosine diffusion extracellular to periplasm | Inosine [extracellular space] <-> Inosine [periplasm] | several | - | - | -
INSt2pp: Inosine Transport in via Proton Symport, Reversible, periplasmatic | H+ [periplasm] + Inosine [periplasm] <-> H+ [cytosol] + Inosine [cytosol] | several | - | - | -
ISNZDtex: Isoniazid diffusion extracellular to periplasm | Isoniazid [extracellular space] <-> Isoniazid [periplasm] | several | - | - | -
ISNZDppp: Isoniazid permease, periplasmatic | Isoniazid [periplasm] <-> Isoniazid [cytosol] | several | - | - | -
Ktex: potassium diffusion extracellular to periplasm | potassium [extracellular space] <-> potassium [periplasm] | several | - | - | -
Kt1rpp: potassium transport via uniport reversible (facilitated diffusion), periplasmatic | potassium [periplasm] <-> potassium [cytosol] | several | - | - | -
Kt3pp: potassium proton antiporter irreversible, periplasmatic | H+ [periplasm] + potassium [cytosol] -> H+ [cytosol] + potassium [periplasm] | several | - | - | -
LAC_Dtex: D-lactate diffusion extracellular to periplasm | D-lactate [extracellular space] <-> D-lactate [periplasm] | several | - | - | -
D_LACt2pp: D-Lactate Transport via Proton Symport, periplasmatic | H+ [periplasm] + D-lactate [periplasm] <-> H+ [cytosol] + D-lactate [cytosol] | several | - | - | -
LAC_Ltex: L-lactate diffusion extracellular to periplasm | L-lactate [extracellular space] <-> L-lactate [periplasm] | several | - | - | -
L_LACt2rpp: L-Lactate Reversible Transport via Proton Symport, periplasmatic | H+ [periplasm] + L-lactate [periplasm] <-> H+ [cytosol] + L-lactate [cytosol] | several | - | - | -
LEU_Ltex: L-leucine diffusion extracellular to periplasm | L-leucine [extracellular space] <-> L-leucine [periplasm] | several | - | - | -
LEUabcpp: L-leucine transport via ABC system, periplasmatic | ATP [cytosol] + H2O [cytosol] + L-leucine [periplasm] -> ADP [cytosol] + H+ [cytosol] + L-leucine [cytosol] + phosphate [cytosol] | several | - | - | -
LEUt2rpp: L-leucine reversible transport via proton symport, periplasmatic | H+ [periplasm] + L-leucine [periplasm] <-> H+ [cytosol] + L-leucine [cytosol] | several | - | - | -
M01989tex: Glycodeoxycholic Acid diffusion extracellular to periplasm | Glycodeoxycholic Acid [extracellular space] <-> Glycodeoxycholic Acid [periplasm] | several | - | - | -
MALTHXtex: Maltohexaose diffusion extracellular to periplasm | Maltohexaose [extracellular space] <-> Maltohexaose [periplasm] | several | - | - | -
MALTHXabcpp: maltohexaose transport via ABC system, periplasmatic | ATP [cytosol] + H2O [cytosol] + Maltohexaose [periplasm] -> ADP [cytosol] + H+ [cytosol] + Maltohexaose [cytosol] + phosphate [cytosol] | several | - | - | -
MALTTRtex: maltotriose diffusion extracellular to periplasm | maltotriose [extracellular space] <-> maltotriose [periplasm] | several | - | - | -
MALTTRabcpp: Maltotriose transport via ABC system, periplasmatic | ATP [cytosol] + H2O [cytosol] + maltotriose [periplasm] -> ADP [cytosol] + H+ [cytosol] + maltotriose [cytosol] + phosphate [cytosol] | several | 3.6.3 | - | -
MALTtex: Maltose diffusion extracellular to periplasm | Maltose [extracellular space] <-> Maltose [periplasm] | several | - | - | -
MALTabcpp: maltose transport via ABC system, periplasmatic | ATP [cytosol] + H2O [cytosol] + Maltose [periplasm] -> ADP [cytosol] + H+ [cytosol] + Maltose [cytosol] + phosphate [cytosol] | several | 3.6.3.19 | - | -
MALTptspp: maltose transport via PEP:Pyr PTS, periplasmatic | Maltose [periplasm] + Phosphoenolpyruvate [cytosol] -> Maltose 6-phosphate [cytosol] + Pyruvate [cytosol] | several | - | - | -
MAL_Ltex: (S)-malate(2-) diffusion extracellular to periplasm | L-malate [extracellular space] <-> L-malate [periplasm] | several | - | - | -
MALNAtpp: na1[c]/malate symporter, periplasmatic | L-malate [periplasm] + Sodium [periplasm] <-> L-malate [cytosol] + Sodium [cytosol] | several | - | - | -
MALt2rpp: L-malate reversible transport via proton symport, periplasmatic | H+ [periplasm] + L-malate [periplasm] <-> H+ [cytosol] + L-malate [cytosol] | several | - | - | -
MALt2_2pp: Malate transport via proton symport (2 H), periplasmatic | 2 H+ [periplasm] + L-malate [periplasm] -> 2 H+ [cytosol] + L-malate [cytosol] | several | - | - | -
MAN6Ptex: D-Mannose 6-phosphate diffusion extracellular to periplasm | D-Mannose 6-phosphate [extracellular space] <-> D-Mannose 6-phosphate [periplasm] | several | - | - | -
MAN6Pt6_2pp: Mannose-6-phosphate transport via phosphate antiport, periplasmatic | D-Mannose 6-phosphate [periplasm] + 2 phosphate [cytosol] -> D-Mannose 6-phosphate [cytosol] + 2 phosphate [periplasm] | several | - | - | -
MANTRtex: mannotriose (beta-1,4) diffusion extracellular to periplasm | mannotriose (beta-1,4) [extracellular space] <-> mannotriose (beta-1,4) [periplasm] | several | - | - | -
MANTRabcpp: mannotriose transport via ABC transporter, periplasmatic | ATP [cytosol] + H2O [cytosol] + mannotriose (beta-1,4) [periplasm] -> ADP [cytosol] + H+ [cytosol] + mannotriose (beta-1,4) [cytosol] + phosphate [cytosol] | several | - | - | -
MANtex: D-Mannose diffusion extracellular to periplasm | D-Mannose [extracellular space] <-> D-Mannose [periplasm] | several | - | - | -
MANabcpp: mannose transport via ABC transporter, periplasmatic | ATP [cytosol] + H2O [cytosol] + D-Mannose [periplasm] -> ADP [cytosol] + H+ [cytosol] + D-Mannose [cytosol] + phosphate [cytosol] | several | - | - | -
MANptspp: D-mannose transport via PEP:Pyr PTS, periplasmatic | D-Mannose [periplasm] + Phosphoenolpyruvate [cytosol] -> D-Mannose 6-phosphate [cytosol] + Pyruvate [cytosol] | several | - | - | -
MELIBtex: Melibiose diffusion extracellular to periplasm | Melibiose [extracellular space] <-> Melibiose [periplasm] | several | - | - | -
MELIBabcpp: melibiose transport via ABC system (import), periplasmatic | ATP [cytosol] + H2O [cytosol] + Melibiose [periplasm] -> ADP [cytosol] + H+ [cytosol] + Melibiose [cytosol] + phosphate [cytosol] | several | - | - | -
MELIBt2rpp: Melibiose transport in via symport, reversible, periplasmatic | H+ [periplasm] + Melibiose [periplasm] <-> H+ [cytosol] + Melibiose [cytosol] | several | - | - | -
MEOHtex: methanol diffusion extracellular to periplasm | methanol [extracellular space] <-> methanol [periplasm] | several | - | - | -
MEOHt2pp: Methanol Diffusion, periplasmatic | methanol [periplasm] <-> methanol [cytosol] | several | - | - | -
METALAtex: L-methionyl-L-alanine diffusion extracellular to periplasm | L-methionyl-L-alanine [extracellular space] <-> L-methionyl-L-alanine [periplasm] | several | - | - | -
METALAabcpp: L-methionyl-L-alanine transport via ABC system, periplasmatic | ATP [cytosol] + H2O [cytosol] + L-methionyl-L-alanine [periplasm] -> ADP [cytosol] + H+ [cytosol] + L-methionyl-L-alanine [cytosol] + phosphate [cytosol] | several | - | - | -
METSOX_R_Ltex: L-methionine-R-sulfoxide diffusion extracellular to periplasm | L-methionine-R-sulfoxide [extracellular space] <-> L-methionine-R-sulfoxide [periplasm] | several | - | - | -
METSOX2abcpp: L-methionine R-oxide transport via ABC system, periplasmatic | ATP [cytosol] + H2O [cytosol] + L-methionine-R-sulfoxide [periplasm] -> ADP [cytosol] + H+ [cytosol] + L-methionine-R-sulfoxide [cytosol] + phosphate [cytosol] | several | - | - | -
METSOX_S_Ltex: L-Methionine Sulfoxide diffusion extracellular to periplasm | L-Methionine Sulfoxide [extracellular space] <-> L-Methionine Sulfoxide [periplasm] | several | - | - | -
METSOX1abcpp: L-methionine S-oxide transport via ABC system, periplasmatic | ATP [cytosol] + H2O [cytosol] + L-Methionine Sulfoxide [periplasm] -> ADP [cytosol] + H+ [cytosol] + L-Methionine Sulfoxide [cytosol] + phosphate [cytosol] | several | - | - | -
MET_Dtex: D-Methionine diffusion extracellular to periplasm | D-Methionine [extracellular space] <-> D-Methionine [periplasm] | several | - | - | -
METDabcpp: D-methionine transport via ABC system, periplasmatic | ATP [cytosol] + H2O [cytosol] + D-Methionine [periplasm] -> ADP [cytosol] + H+ [cytosol] + D-Methionine [cytosol] + phosphate [cytosol] | several | - | - | -
MET_Ltex: L-methionine diffusion extracellular to periplasm | L-methionine [extracellular space] <-> L-methionine [periplasm] | several | - | - | -
METabcpp: L-methionine transport via ABC system, periplasmatic | ATP [cytosol] + H2O [cytosol] + L-methionine [periplasm] -> ADP [cytosol] + H+ [cytosol] + L-methionine [cytosol] + phosphate [cytosol] | several | - | - | -
MG2tex: magnesium diffusion extracellular to periplasm | magnesium [extracellular space] <-> magnesium [periplasm] | several | - | - | -
MG2abcpp: magnesium transport via ABC system, periplasmatic | ATP [cytosol] + H2O [cytosol] + magnesium [periplasm] -> ADP [cytosol] + H+ [cytosol] + magnesium [cytosol] + phosphate [cytosol] | several | - | - | -
MGt5pp: magnesium transport in/out via permease (no H+), periplasmatic | magnesium [cytosol] <-> magnesium [periplasm] | several | - | - | -
MK8tpp: Menaquinone Secretion/ Uptake (Menaquinone 8), periplasmatic | Menaquinone 8 [cytosol] <-> Menaquinone 8 [periplasm] | several | - | - | -
MQN8tex: Menaquinone 8 diffusion extracellular to periplasm | Menaquinone 8 [extracellular space] <-> Menaquinone 8 [periplasm] | several | - | - | -
MN2tex: Mn2+ diffusion extracellular to periplasm | Mn2+ [extracellular space] <-> Mn2+ [periplasm] | several | - | - | -
MNabcpp: manganese transport via ABC system, periplasmatic | ATP [cytosol] + H2O [cytosol] + Mn2+ [periplasm] -> ADP [cytosol] + H+ [cytosol] + Mn2+ [cytosol] + phosphate [cytosol] | several | - | - | -
MNt2pp: manganese transport in via proton symport, periplasmatic | H+ [periplasm] + Mn2+ [periplasm] -> H+ [cytosol] + Mn2+ [cytosol] | several | - | - | -
MNLtex: D-Mannitol diffusion extracellular to periplasm | D-Mannitol [extracellular space] <-> D-Mannitol [periplasm] | several | - | - | -
MNLptspp: mannitol transport via PEP:Pyr PTS, periplasmatic | D-Mannitol [periplasm] + Phosphoenolpyruvate [cytosol] -> D-Mannitol 1-phosphate [cytosol] + Pyruvate [cytosol] | several | - | - | -
NA1tex: Sodium diffusion extracellular to periplasm | Sodium [extracellular space] <-> Sodium [periplasm] | several | - | - | -
NAt3pp: sodium transport out via proton antiport, periplasmatic | H+ [periplasm] + Sodium [cytosol] -> H+ [cytosol] + Sodium [periplasm] | several | - | - | -
NCHLPHNCLtex: Nitrosochloramphenicol diffusion extracellular to periplasm | Nitrosochloramphenicol [extracellular space] <-> Nitrosochloramphenicol [periplasm] | several | - | - | -
NH4tbpp: Transport of Ammonium ion, periplasmatic | Ammonium [periplasm] <-> Ammonium [cytosol] | several | - | - | -
NH4tex: Ammonium diffusion extracellular to periplasm | Ammonium [extracellular space] <-> Ammonium [periplasm] | several | - | - | -
NI2tex: nickel diffusion extracellular to periplasm | nickel [extracellular space] <-> nickel [periplasm] | several | - | - | -
NIabcpp: nickel transport via ABC system, periplasmatic | ATP [cytosol] + H2O [cytosol] + nickel [periplasm] -> ADP [cytosol] + H+ [cytosol] + nickel [cytosol] + phosphate [cytosol] | several | - | - | -
NMNtex: NMN diffusion extracellular to periplasm | NMN [extracellular space] <-> NMN [periplasm] | several | - | - | -
NMNPpp: NMN permease, periplasmatic | NMN [periplasm] -> NMN [cytosol] | several | - | - | -
NO2tex: Nitrite diffusion extracellular to periplasm | Nitrite [extracellular space] <-> Nitrite [periplasm] | several | - | - | -
NO2t2pp: nitrite transport in via proton symport, irreversible, periplasmatic | H+ [periplasm] + Nitrite [periplasm] -> H+ [cytosol] + Nitrite [cytosol] | several | - | - | -
NO3t7pp: nitrate transport in via nitrite antiport, periplasmatic | Nitrite [cytosol] + Nitrate [periplasm] -> Nitrite [periplasm] + Nitrate [cytosol] | several | - | - | -
NO3tex: Nitrate diffusion extracellular to periplasm | Nitrate [extracellular space] <-> Nitrate [periplasm] | several | - | - | -
NO3t2pp: nitrate transport in via proton symport, periplasmatic | H+ [periplasm] + Nitrate [periplasm] -> H+ [cytosol] + Nitrate [cytosol] | several | - | - | -
NZPtex: Nitrazepam, Benzalin, Neozepam diffusion extracellular to periplasm | Nitrazepam, Benzalin, Neozepam [extracellular space] <-> Nitrazepam, Benzalin, Neozepam [periplasm] | several | - | - | -
O2t5ipp: O2 transport in via diffusion, periplasmatic | O2 [periplasm] -> O2 [cytosol] | several | - | - | -
O2tex: O2 diffusion extracellular to periplasm | O2 [extracellular space] <-> O2 [periplasm] | several | - | - | -
OAAtex: Oxaloacetate diffusion extracellular to periplasm | Oxaloacetate [extracellular space] <-> Oxaloacetate [periplasm] | several | 5.3.2.2 | - | -
OAAt2rpp: Oxaloacetate transport in via proton symport reversible, periplasmatic | H+ [periplasm] + Oxaloacetate [periplasm] <-> H+ [cytosol] + Oxaloacetate [cytosol] | several | - | - | -
OCDCAtex: octadecanoate (n-C18:0) diffusion extracellular to periplasm | octadecanoate (n-C18:0) [extracellular space] <-> octadecanoate (n-C18:0) [periplasm] | several | - | - | -
OCDCAt2pp: Octadecanoate transport via proton symport, periplasmatic | H+ [periplasm] + octadecanoate (n-C18:0) [periplasm] -> H+ [cytosol] + octadecanoate (n-C18:0) [cytosol] | several | - | - | -
OXAtepp: Oxalate secretion by diffusion, periplasmatic | oxalate(2-) [cytosol] -> oxalate(2-) [periplasm] | several | - | - | -
OXAtex: oxalate(2-) diffusion extracellular to periplasm | oxalate(2-) [extracellular space] <-> oxalate(2-) [periplasm] | several | - | - | -
PBtex: Lead diffusion extracellular to periplasm | Lead [extracellular space] <-> Lead [periplasm] | several | - | - | -
PBtpp: Lead (Pb+2) ABC transporter, periplasmatic | ATP [cytosol] + H2O [cytosol] + Lead [cytosol] -> ADP [cytosol] + H+ [cytosol] + Lead [periplasm] + phosphate [cytosol] | several | - | - | -
PCRESOLtex: p-Cresol diffusion extracellular to periplasm | p-Cresol [extracellular space] <-> p-Cresol [periplasm] | several | - | - | -
PCRESOLt2rpp: p-cresol transport via proton symport, periplasmatic | H+ [periplasm] + p-Cresol [periplasm] <-> H+ [cytosol] + p-Cresol [cytosol] | several | - | - | -
PHEMEtex: Protoheme diffusion extracellular to periplasm | Protoheme [extracellular space] <-> Protoheme [periplasm] | several | - | - | -
HEMEtipp: Heme transport via ABC system, periplasmatic | ATP [cytosol] + H2O [cytosol] + Protoheme [periplasm] -> ADP [cytosol] + H+ [cytosol] + Protoheme [cytosol] + phosphate [cytosol] | several | - | - | -
PHE_Ltex: L-phenylalanine diffusion extracellular to periplasm | L-phenylalanine [extracellular space] <-> L-phenylalanine [periplasm] | several | - | - | -
PHEt2pp: L-phenylalanine transport via proton symport, periplasmatic | H+ [periplasm] + L-phenylalanine [periplasm] -> H+ [cytosol] + L-phenylalanine [cytosol] | several | - | - | -
PHEtecpp: Transport of L-Phenylalanine  via Diffusion, periplasmatic | L-phenylalanine [periplasm] <-> L-phenylalanine [cytosol] | several | - | - | -
PIMEtex: Pimelate diffusion extracellular to periplasm | Pimelate [extracellular space] <-> Pimelate [periplasm] | several | - | - | -
PIMEtrpp: pimelate transport via diffusion, reversible, periplasmatic | Pimelate [periplasm] <-> Pimelate [cytosol] | several | - | - | -
PIabcpp: phosphate transport via ABC system, periplasmatic | ATP [cytosol] + H2O [cytosol] + phosphate [periplasm] -> ADP [cytosol] + H+ [cytosol] + 2 phosphate [cytosol] | several | - | - | -
PIt6bipp: PIt6b irreversible, periplasmatic | H+ [periplasm] + phosphate [periplasm] -> H+ [cytosol] + phosphate [cytosol] | several | - | - | -
PIt7irpp: PIt7ir, periplasmatic | 3 Sodium [periplasm] + phosphate [periplasm] -> 3 Sodium [cytosol] + phosphate [cytosol] | several | - | - | -
PItex: hydrogenphosphate diffusion extracellular to periplasm | phosphate [extracellular space] <-> phosphate [periplasm] | several | - | - | -
PNTO_Rtex: (R)-Pantothenate diffusion extracellular to periplasm | (R)-Pantothenate [extracellular space] <-> (R)-Pantothenate [periplasm] | several | - | - | -
PNTOt4pp: Pantothenate sodium symporter, periplasmatic | Sodium [periplasm] + (R)-Pantothenate [periplasm] -> Sodium [cytosol] + (R)-Pantothenate [cytosol] | several | - | - | -
PPAt2rpp: Propionate transport via proton symport reversible, periplasmatic | H+ [cytosol] + Propionate [cytosol] <-> H+ [periplasm] + Propionate [periplasm] | several | - | - | -
PPAtex: propionate diffusion extracellular to periplasm | Propionate [extracellular space] <-> Propionate [periplasm] | several | - | - | -
PPItepp: Diphosphate exporter, periplasmatic | Diphosphate [cytosol] -> Diphosphate [periplasm] | several | - | - | -
PPItex: Diphosphate diffusion extracellular to periplasm | Diphosphate [extracellular space] <-> Diphosphate [periplasm] | several | - | - | -
PPPNtex: Phenylpropanoate diffusion extracellular to periplasm | Phenylpropanoate [extracellular space] <-> Phenylpropanoate [periplasm] | several | - | - | -
PPPNt2rpp: 3-phenylpropionate transport via proton symport, reversible, periplasmatic | H+ [periplasm] + Phenylpropanoate [periplasm] <-> H+ [cytosol] + Phenylpropanoate [cytosol] | several | - | - | -
PRO_Ltex: L-proline diffusion extracellular to periplasm | L-proline [extracellular space] <-> L-proline [periplasm] | several | - | - | -
PROPAT4tepp: Transport of Proline via Pat4, periplasmatic | L-proline [periplasm] <-> L-proline [cytosol] | several | - | - | -
PROabcpp: L-proline transport via ABC system, periplasmatic | ATP [cytosol] + H2O [cytosol] + L-proline [periplasm] -> ADP [cytosol] + H+ [cytosol] + phosphate [cytosol] + L-proline [cytosol] | several | - | - | -
PROt2pp: L proline transport in via proton symport, periplasmatic | H+ [periplasm] + L-proline [periplasm] -> H+ [cytosol] + L-proline [cytosol] | several | - | - | -
PROt4pp: Na+/Proline-L Symporter, periplasmatic | Sodium [periplasm] + L-proline [periplasm] -> Sodium [cytosol] + L-proline [cytosol] | several | - | - | -
PTRCtex: Putrescine diffusion extracellular to periplasm | Putrescine [extracellular space] <-> Putrescine [periplasm] | several | - | - | -
PTRCabcpp: Putrescine-ABC transport, periplasmatic | ATP [cytosol] + H2O [cytosol] + Putrescine [periplasm] -> ADP [cytosol] + H+ [cytosol] + phosphate [cytosol] + Putrescine [cytosol] | several | 3.6.3.31 | - | -
PTRCt2pp: putrescine transport in via proton symport, periplasmatic | H+ [periplasm] + Putrescine [periplasm] -> H+ [cytosol] + Putrescine [cytosol] | several | - | - | -
PYRtex: pyruvate diffusion extracellular to periplasm | Pyruvate [extracellular space] <-> Pyruvate [periplasm] | several | - | - | -
RIB_Dtex: D-ribose diffusion extracellular to periplasm | D-ribose [extracellular space] <-> D-ribose [periplasm] | several | - | - | -
RIBabcpp: D-ribose transport via ABC system, periplasmatic | ATP [cytosol] + H2O [cytosol] + D-ribose [periplasm] -> ADP [cytosol] + H+ [cytosol] + phosphate [cytosol] + D-ribose [cytosol] | several | 3.6.3.17 | - | -
RIBABCtepp: D-ribose transport out via ABC system, periplasmatic | ATP [cytosol] + H2O [cytosol] + D-ribose [cytosol] -> ADP [cytosol] + H+ [cytosol] + phosphate [cytosol] + D-ribose [periplasm] | several | - | - | -
RMNtex: L-Rhamnose diffusion extracellular to periplasm | L-Rhamnose [extracellular space] <-> L-Rhamnose [periplasm] | several | - | - | -
RMNt2pp: L-rhamnose transport via proton symport, periplasmatic | H+ [periplasm] + L-Rhamnose [periplasm] <-> H+ [cytosol] + L-Rhamnose [cytosol] | several | - | - | -
SALCNtex: Salicin diffusion extracellular to periplasm | Salicin [extracellular space] <-> Salicin [periplasm] | several | - | - | -
SALCptspp: salicin transport via PEP:Pyr PTS, periplasmatic | Phosphoenolpyruvate [cytosol] + Salicin [periplasm] -> Pyruvate [cytosol] + Salicin 6-phosphate [cytosol] | several | - | - | -
SBT_Dtex: D-glucitol diffusion extracellular to periplasm | D-glucitol [extracellular space] <-> D-glucitol [periplasm] | several | - | - | -
SBTptspp: D sorbitol transport via PEPPyr PTS, periplasmatic | Phosphoenolpyruvate [cytosol] + D-glucitol [periplasm] -> Pyruvate [cytosol] + D-Sorbitol 6-phosphate [cytosol] | several | - | - | -
SBTt6pp: D sorbitol transport in via proton symport, periplasmatic | H+ [periplasm] + D-glucitol [periplasm] <-> H+ [cytosol] + D-glucitol [cytosol] | several | - | - | -
SELNItex: selenite diffusion extracellular to periplasm | selenite [extracellular space] <-> selenite [periplasm] | several | - | - | -
SELtex: selenate diffusion extracellular to periplasm | selenate [extracellular space] <-> selenate [periplasm] | several | - | - | -
SER_Dtex: D-serine diffusion extracellular to periplasm | D-serine [extracellular space] <-> D-serine [periplasm] | several | - | - | -
DSERt2rpp: d_Serine transport via proton symport, periplasmatic | H+ [periplasm] + D-serine [periplasm] <-> H+ [cytosol] + D-serine [cytosol] | several | - | - | -
SER_Ltex: L-serine diffusion extracellular to periplasm | L-serine [extracellular space] <-> L-serine [periplasm] | several | - | - | -
r2471pp: Major Facilitator (Mfs) Tcdb:2.A.18.8.1, periplasmatic | H+ [periplasm] + L-serine [periplasm] -> H+ [cytosol] + L-serine [cytosol] | several | - | - | -
r2526pp: Major Facilitator (Mfs) Tcdb:2.A.1.44.1, periplasmatic | L-serine [periplasm] <-> L-serine [cytosol] | several | - | - | -
SHEMEtex: Siroheme diffusion extracellular to periplasm | Siroheme [extracellular space] <-> Siroheme [periplasm] | several | - | - | -
SHEMEabcpp: Siroheme transport via ABC system, periplasmatic | ATP [cytosol] + H2O [cytosol] + Siroheme [periplasm] -> ADP [cytosol] + H+ [cytosol] + phosphate [cytosol] + Siroheme [cytosol] | several | - | - | -
SO4tex: sulfate diffusion extracellular to periplasm | sulfate [extracellular space] <-> sulfate [periplasm] | several | - | - | -
SULabcpp: sulfate transport via ABC system, periplasmatic | ATP [cytosol] + H2O [cytosol] + sulfate [periplasm] -> ADP [cytosol] + H+ [cytosol] + phosphate [cytosol] + sulfate [cytosol] | several | 3.6.3.25 | - | -
SPMDtex: Spermidine diffusion extracellular to periplasm | Spermidine [extracellular space] <-> Spermidine [periplasm] | several | - | - | -
SPMDabcpp: spermidine transport via ABC system, periplasmatic | ATP [cytosol] + H2O [cytosol] + Spermidine [periplasm] -> ADP [cytosol] + H+ [cytosol] + phosphate [cytosol] + Spermidine [cytosol] | several | 3.6.3.31 | - | -
SUCRtex: Sucrose diffusion extracellular to periplasm | Sucrose [extracellular space] <-> Sucrose [periplasm] | several | - | - | -
SUCptspp: sucrose transport via PEP:Pyr PTS, periplasmatic | Phosphoenolpyruvate [cytosol] + Sucrose [periplasm] -> Pyruvate [cytosol] + Sucrose 6-phosphate [cytosol] | several | - | - | -
TAURtex: Taurine diffusion extracellular to periplasm | Taurine [extracellular space] <-> Taurine [periplasm] | several | - | - | -
TCHOLAtex: Taurocholate diffusion extracellular to periplasm | taurocholate [extracellular space] <-> taurocholate [periplasm] | several | - | - | -
TDCHOLAtex: taurochenodeoxycholate diffusion extracellular to periplasm | taurochenodeoxycholate [extracellular space] <-> taurochenodeoxycholate [periplasm] | several | - | - | -
TDECHOLAtex: Taurodeoxycholic acid diffusion extracellular to periplasm | Taurodeoxycholic acid [extracellular space] <-> Taurodeoxycholic acid [periplasm] | several | - | - | -
THMtex: Thiamin diffusion extracellular to periplasm | Thiamin [extracellular space] <-> Thiamin [periplasm] | several | - | - | -
THMabcpp: thiamine transport via ABC system, periplasmatic | ATP [cytosol] + H2O [cytosol] + Thiamin [periplasm] -> ADP [cytosol] + H+ [cytosol] + phosphate [cytosol] + Thiamin [cytosol] | several | - | - | -
THR_Ltex: L-threonine diffusion extracellular to periplasm | L-threonine [extracellular space] <-> L-threonine [periplasm] | several | - | - | -
THRt2rpp: L-threonine reversible transport via proton symport, periplasmatic | H+ [periplasm] + L-threonine [periplasm] <-> H+ [cytosol] + L-threonine [cytosol] | several | - | - | -
THYMDtex: Thymidine diffusion extracellular to periplasm | Thymidine [extracellular space] <-> Thymidine [periplasm] | several | - | - | -
THMDt2rpp: Thymidine Transport in via Proton Symport Reversible, periplasmatic | H+ [periplasm] + Thymidine [periplasm] <-> H+ [cytosol] + Thymidine [cytosol] | several | - | - | -
TMAOtex: Trimethylamine N-oxide diffusion extracellular to periplasm | Trimethylamine N-oxide [extracellular space] <-> Trimethylamine N-oxide [periplasm] | several | - | - | -
TMAtex: trimethylamine diffusion extracellular to periplasm | trimethylamine [extracellular space] <-> trimethylamine [periplasm] | several | - | - | -
TREtex: Trehalose diffusion extracellular to periplasm | Trehalose [extracellular space] <-> Trehalose [periplasm] | several | - | - | -
TREptspp: trehalose transport via PEP:Pyr PTS, periplasmatic | Phosphoenolpyruvate [cytosol] + Trehalose [periplasm] -> Pyruvate [cytosol] + alpha,alpha-Trehalose 6-phosphate [cytosol] | several | 2.7.1.69 | - | -
TRP_Ltex: L-tryptophan diffusion extracellular to periplasm | L-tryptophan [extracellular space] <-> L-tryptophan [periplasm] | several | - | - | -
TRPt2rpp: L-tryptophan reversible transport via proton symport, periplasmatic | H+ [periplasm] + L-tryptophan [periplasm] <-> H+ [cytosol] + L-tryptophan [cytosol] | several | - | - | -
TSULtex: thiosulfate(2-) diffusion extracellular to periplasm | thiosulfate(2-) [extracellular space] <-> thiosulfate(2-) [periplasm] | several | - | - | -
TSULabcpp: thiosulfate transport via ABC system, periplasmatic | ATP [cytosol] + H2O [cytosol] + thiosulfate(2-) [periplasm] -> ADP [cytosol] + H+ [cytosol] + phosphate [cytosol] + thiosulfate(2-) [cytosol] | several | 3.6.3.25 | - | -
TTDCAtex: tetradecanoate (n-C14:0) diffusion extracellular to periplasm | tetradecanoate (n-C14:0) [extracellular space] <-> tetradecanoate (n-C14:0) [periplasm] | several | - | - | -
TTDCAt2pp: Tetradecanoate transport via proton symport, periplasmatic | H+ [periplasm] + tetradecanoate (n-C14:0) [periplasm] -> H+ [cytosol] + tetradecanoate (n-C14:0) [cytosol] | several | - | - | -
TYR_Ltex: L-tyrosine diffusion extracellular to periplasm | L-tyrosine [extracellular space] <-> L-tyrosine [periplasm] | several | - | - | -
TYRt2rpp: L-tyrosine reversible transport via proton symport, periplasmatic | H+ [periplasm] + L-tyrosine [periplasm] <-> H+ [cytosol] + L-tyrosine [cytosol] | several | - | - | -
URAtex: uracil diffusion extracellular to periplasm | uracil [extracellular space] <-> uracil [periplasm] | several | - | - | -
URAt2pp: uracil transport in via proton symport, periplasmatic | H+ [periplasm] + uracil [periplasm] -> H+ [cytosol] + uracil [cytosol] | several | - | - | -
URItex: Uridine diffusion extracellular to periplasm | Uridine [extracellular space] <-> Uridine [periplasm] | several | - | - | -
URIt2rpp: Uridine Transport in via Proton Symport Reversible, periplasmatic | H+ [periplasm] + Uridine [periplasm] <-> H+ [cytosol] + Uridine [cytosol] | several | - | - | -
VAL_Ltex: L-valine diffusion extracellular to periplasm | L-valine [extracellular space] <-> L-valine [periplasm] | several | - | - | -
VALabcpp: L-valine transport via ABC system, periplasmatic | ATP [cytosol] + H2O [cytosol] + L-valine [periplasm] -> ADP [cytosol] + H+ [cytosol] + phosphate [cytosol] + L-valine [cytosol] | several | - | - | -
VALt2rpp: L-valine reversible transport via proton symport, periplasmatic | H+ [periplasm] + L-valine [periplasm] <-> H+ [cytosol] + L-valine [cytosol] | several | - | - | -
XANtex: Xanthine diffusion extracellular to periplasm | Xanthine [extracellular space] <-> Xanthine [periplasm] | several | - | - | -
XANt2pp: xanthine transport in via proton symport, periplasmatic | H+ [periplasm] + Xanthine [periplasm] -> H+ [cytosol] + Xanthine [cytosol] | several | - | - | -
XTSNtex: xanthosine diffusion extracellular to periplasm | xanthosine [extracellular space] <-> xanthosine [periplasm] | several | - | - | -
XTSNt2rpp: Xanthosine transport via proton symport (periplasm), periplasmatic | H+ [periplasm] + xanthosine [periplasm] <-> H+ [cytosol] + xanthosine [cytosol] | several | - | - | -
XYL_Dtex: aldehydo-D-xylose diffusion extracellular to periplasm | aldehydo-D-xylose [extracellular space] <-> aldehydo-D-xylose [periplasm] | several | - | - | -
XYLabcpp: D-xylose transport via ABC system, periplasmatic | ATP [cytosol] + H2O [cytosol] + aldehydo-D-xylose [periplasm] -> ADP [cytosol] + H+ [cytosol] + phosphate [cytosol] + aldehydo-D-xylose [cytosol] | several | - | - | -
XYLtpp: D-Xylose Reversible Transport, periplasmatic | aldehydo-D-xylose [periplasm] <-> aldehydo-D-xylose [cytosol] | several | - | - | -
ZN2tex: Zinc diffusion extracellular to periplasm | Zinc [extracellular space] <-> Zinc [periplasm] | several | - | - | -
ZNabcpp: zinc transport via ABC system, periplasmatic | ATP [cytosol] + H2O [cytosol] + Zinc [periplasm] -> ADP [cytosol] + H+ [cytosol] + phosphate [cytosol] + Zinc [cytosol] | several | 3.6.3.5 | - | -